Cardiolipin Biosynthesis CL(i-13:0/16:0/a-21:0/a-25:0) (SMP0686825)

Organism: Rattus norvegicus
Category: Metabolite Pathway / Metabolic
Propagated by homology from SMP0235536

Description:
Cardiolipin (CL) is an important component of the inner mitochondrial membrane where it constitutes about 20% of the total lipid composition. It is essential for the optimal function of numerous enzymes that are involved in mitochondrial energy metabolism (Wikipedia). Cardiolipin biosynthesis occurs mainly in the mitochondria, but there also exists an alternative synthesis route for CDP-diacylglycerol that takes place in the endoplasmic reticulum. This second route may supplement this pathway. All membrane-localized enzymes are coloured dark green in the image. First, dihydroxyacetone phosphate (or glycerone phosphate) from glycolysis is used by the cytosolic enzyme glycerol-3-phosphate dehydrogenase [NAD(+)] to synthesize sn-glycerol 3-phosphate. Second, the mitochondrial outer membrane enzyme glycerol-3-phosphate acyltransferase esterifies an acyl-group to the sn-1 position of sn-glycerol 3-phosphate to form 1-acyl-sn-glycerol 3-phosphate (lysophosphatidic acid or LPA). Third, the enzyme 1-acyl-sn-glycerol-3-phosphate acyltransferase converts LPA into phosphatidic acid (PA or 1,2-diacyl-sn-glycerol 3-phosphate) by esterifying an acyl-group to the sn-2 position of the glycerol backbone. PA is then transferred to the inner mitochondrial membrane to continue cardiolipin synthesis. Fourth, magnesium-dependent phosphatidate cytidylyltransferase catalyzes the conversion of PA into CDP-diacylglycerol. Fifth, CDP-diacylglycerol--glycerol-3-phosphate 3-phosphatidyltransferase synthesizes phosphatidylglycerophosphate (PGP). Sixth, phosphatidylglycerophosphatase and protein-tyrosine phosphatase dephosphorylates PGP to form phosphatidylglycerol (PG). Last, cardiolipin synthase catalyzes the synthesis of cardiolipin by transferring a phosphatidyl group from a second CDP-diacylglycerol to PG. It requires a divalent metal cation cofactor.

References:
PMID 15057822, PMID 22673903, PMID 15489334, PMID 15632090